Pathway: Metabolic pathways - Mycolicibacterium farcinogenes (part 1 of 9)
KEGG pathway mfg01100
Organism: Mycolicibacterium farcinogenes (Prokaryotes > Bacteria > Actinomycetota > Mycolicibacterium)
Derived from the reference map by orthology, which does not show that the pathway is active here.
Class: Pathway map

## Fatty acid biosynthesis, elongation (module M00083, complete in this genome)
1) Acetyl-[acyl-carrier protein] + Malonyl-[acyl-carrier protein] <=> Acetoacetyl-[acp]. Acetyl-[acyl-carrier protein] + Malonyl-[acyl-carrier protein] <=> Acetoacetyl-[acp] + CO2 + Acyl-carrier protein (R04355, EC 2.3.1.-). Catalysed by fatty acid synthase, bacteria type: K6L26_11430.
2) Acetoacetyl-[acp] <=> (3R)-3-Hydroxybutanoyl-[acyl-carrier protein]. (3R)-3-Hydroxybutanoyl-[acyl-carrier protein] + NADP+ <=> Acetoacetyl-[acp] + NADPH + H+ (R04533, EC 1.1.1.100, 2.3.1.-). Catalysed by 3-oxoacyl-[acyl-carrier protein] reductase: K6L26_10950, K6L26_11020, K6L26_12930, fabG (K6L26_21755), K6L26_22565, K6L26_27720, K6L26_29905, fabG (K6L26_30250); fatty acid synthase, bacteria type: K6L26_11430.
3) (3R)-3-Hydroxybutanoyl-[acyl-carrier protein] <=> But-2-enoyl-[acyl-carrier protein]. (3R)-3-Hydroxybutanoyl-[acyl-carrier protein] <=> But-2-enoyl-[acyl-carrier protein] + H2O (R04428, EC 2.3.1.-). Catalysed by fatty acid synthase, bacteria type: K6L26_11430.
4) But-2-enoyl-[acyl-carrier protein] <=> Butyryl-[acp]. Butyryl-[acp] + NAD+ <=> But-2-enoyl-[acyl-carrier protein] + NADH + H+ (R04429, EC 2.3.1.-). Catalysed by fatty acid synthase, bacteria type: K6L26_11430.
5) Butyryl-[acp] + Malonyl-[acyl-carrier protein] <=> 3-Oxohexanoyl-[acp]. Butyryl-[acp] + Malonyl-[acyl-carrier protein] <=> 3-Oxohexanoyl-[acp] + CO2 + Acyl-carrier protein (R04952, EC 2.3.1.-). Catalysed by fatty acid synthase, bacteria type: K6L26_11430.
6) 3-Oxohexanoyl-[acp] <=> (3R)-3-Hydroxyhexanoyl-[acyl-carrier protein]. (3R)-3-Hydroxyhexanoyl-[acyl-carrier protein] + NADP+ <=> 3-Oxohexanoyl-[acp] + NADPH + H+ (R04953, EC 1.1.1.100, 2.3.1.-). Catalysed by 3-oxoacyl-[acyl-carrier protein] reductase: K6L26_10950, K6L26_11020, K6L26_12930, fabG, K6L26_22565, K6L26_27720, K6L26_29905; fatty acid synthase, bacteria type: K6L26_11430.
7) (3R)-3-Hydroxyhexanoyl-[acyl-carrier protein] <=> trans-Hex-2-enoyl-[acp]. (3R)-3-Hydroxyhexanoyl-[acyl-carrier protein] <=> trans-Hex-2-enoyl-[acp] + H2O (R04954, EC 2.3.1.-). Catalysed by fatty acid synthase, bacteria type: K6L26_11430.
8) trans-Hex-2-enoyl-[acp] <=> Hexanoyl-[acp]. Hexanoyl-[acp] + NAD+ <=> trans-Hex-2-enoyl-[acp] + NADH + H+ (R04955, EC 2.3.1.-). Catalysed by fatty acid synthase, bacteria type: K6L26_11430.
9) Hexanoyl-[acp] + Malonyl-[acyl-carrier protein] <=> 3-Oxooctanoyl-[acp]. Hexanoyl-[acp] + Malonyl-[acyl-carrier protein] <=> 3-Oxooctanoyl-[acp] + CO2 + Acyl-carrier protein (R04957, EC 2.3.1.-). Catalysed by fatty acid synthase, bacteria type: K6L26_11430.
10) 3-Oxooctanoyl-[acp] <=> (3R)-3-Hydroxyoctanoyl-[acyl-carrier protein]. (3R)-3-Hydroxyoctanoyl-[acyl-carrier protein] + NADP+ <=> 3-Oxooctanoyl-[acp] + NADPH + H+ (R04536, EC 1.1.1.100, 2.3.1.-). Catalysed by 3-oxoacyl-[acyl-carrier protein] reductase: K6L26_10950, K6L26_11020, K6L26_12930, fabG, K6L26_22565, K6L26_27720, K6L26_29905; fatty acid synthase, bacteria type: K6L26_11430.
11) (3R)-3-Hydroxyoctanoyl-[acyl-carrier protein] <=> trans-Oct-2-enoyl-[acp]. (3R)-3-Hydroxyoctanoyl-[acyl-carrier protein] <=> trans-Oct-2-enoyl-[acp] + H2O (R04537, EC 2.3.1.-). Catalysed by fatty acid synthase, bacteria type: K6L26_11430.
12) trans-Oct-2-enoyl-[acp] <=> Octanoyl-[acp]. Octanoyl-[acp] + NAD+ <=> trans-Oct-2-enoyl-[acp] + NADH + H+ (R04958, EC 2.3.1.-). Catalysed by fatty acid synthase, bacteria type: K6L26_11430.
13) Octanoyl-[acp] + Malonyl-[acyl-carrier protein] <=> 3-Oxodecanoyl-[acp]. Octanoyl-[acp] + Malonyl-[acyl-carrier protein] <=> 3-Oxodecanoyl-[acp] + CO2 + Acyl-carrier protein (R04960, EC 2.3.1.-). Catalysed by fatty acid synthase, bacteria type: K6L26_11430.
14) 3-Oxodecanoyl-[acp] <=> (3R)-3-Hydroxydecanoyl-[acyl-carrier protein]. (3R)-3-Hydroxydecanoyl-[acyl-carrier protein] + NADP+ <=> 3-Oxodecanoyl-[acp] + NADPH (R04534, EC 1.1.1.100, 2.3.1.-). Catalysed by 3-oxoacyl-[acyl-carrier protein] reductase: K6L26_10950, K6L26_11020, K6L26_12930, fabG, K6L26_22565, K6L26_27720, K6L26_29905; fatty acid synthase, bacteria type: K6L26_11430.
15) (3R)-3-Hydroxydecanoyl-[acyl-carrier protein] <=> trans-Dec-2-enoyl-[acp]. (3R)-3-Hydroxydecanoyl-[acyl-carrier protein] <=> trans-Dec-2-enoyl-[acp] + H2O (R04535, EC 2.3.1.-). Catalysed by fatty acid synthase, bacteria type: K6L26_11430.
16) trans-Dec-2-enoyl-[acp] <=> Decanoyl-[acp]. Decanoyl-[acp] + NAD+ <=> trans-Dec-2-enoyl-[acp] + NADH + H+ (R04961, EC 2.3.1.-). Catalysed by fatty acid synthase, bacteria type: K6L26_11430.
17) Decanoyl-[acp] + Malonyl-[acyl-carrier protein] <=> 3-Oxododecanoyl-[acp]. Decanoyl-[acp] + Malonyl-[acyl-carrier protein] <=> 3-Oxododecanoyl-[acp] + CO2 + Acyl-carrier protein (R04963, EC 2.3.1.-). Catalysed by fatty acid synthase, bacteria type: K6L26_11430.
18) 3-Oxododecanoyl-[acp] <=> (3R)-3-Hydroxydodecanoyl-[acyl-carrier protein]. (3R)-3-Hydroxydodecanoyl-[acyl-carrier protein] + NADP+ <=> 3-Oxododecanoyl-[acp] + NADPH + H+ (R04964, EC 1.1.1.100, 2.3.1.-). Catalysed by 3-oxoacyl-[acyl-carrier protein] reductase: K6L26_10950, K6L26_11020, K6L26_12930, fabG, K6L26_22565, K6L26_27720, K6L26_29905; fatty acid synthase, bacteria type: K6L26_11430.
19) (3R)-3-Hydroxydodecanoyl-[acyl-carrier protein] <=> trans-Dodec-2-enoyl-[acp]. (3R)-3-Hydroxydodecanoyl-[acyl-carrier protein] <=> trans-Dodec-2-enoyl-[acp] + H2O (R04965, EC 2.3.1.-). Catalysed by fatty acid synthase, bacteria type: K6L26_11430.
20) trans-Dodec-2-enoyl-[acp] <=> Dodecanoyl-[acyl-carrier protein]. Dodecanoyl-[acyl-carrier protein] + NAD+ <=> trans-Dodec-2-enoyl-[acp] + NADH + H+ (R04724, EC 2.3.1.-). Catalysed by fatty acid synthase, bacteria type: K6L26_11430.
21) Dodecanoyl-[acyl-carrier protein] + Malonyl-[acyl-carrier protein] <=> 3-Oxotetradecanoyl-[acp]. Dodecanoyl-[acyl-carrier protein] + Malonyl-[acyl-carrier protein] <=> 3-Oxotetradecanoyl-[acp] + CO2 + Acyl-carrier protein (R04726, EC 2.3.1.-). Catalysed by fatty acid synthase, bacteria type: K6L26_11430.
22) 3-Oxotetradecanoyl-[acp] <=> (3R)-3-Hydroxytetradecanoyl-[acyl-carrier protein]. (3R)-3-Hydroxytetradecanoyl-[acyl-carrier protein] + NADP+ <=> 3-Oxotetradecanoyl-[acp] + NADPH + H+ (R04566, EC 1.1.1.100, 2.3.1.-). Catalysed by 3-oxoacyl-[acyl-carrier protein] reductase: K6L26_10950, K6L26_11020, K6L26_12930, fabG, K6L26_22565, K6L26_27720, K6L26_29905; fatty acid synthase, bacteria type: K6L26_11430.
23) (3R)-3-Hydroxytetradecanoyl-[acyl-carrier protein] <=> trans-Tetradec-2-enoyl-[acp]. (3R)-3-Hydroxytetradecanoyl-[acyl-carrier protein] <=> trans-Tetradec-2-enoyl-[acp] + H2O (R04568, EC 2.3.1.-). Catalysed by fatty acid synthase, bacteria type: K6L26_11430.
24) trans-Tetradec-2-enoyl-[acp] <=> Tetradecanoyl-[acp]. Tetradecanoyl-[acp] + NAD+ <=> trans-Tetradec-2-enoyl-[acp] + NADH + H+ (R04966, EC 2.3.1.-). Catalysed by fatty acid synthase, bacteria type: K6L26_11430.
25) Tetradecanoyl-[acp] + Malonyl-[acyl-carrier protein] <=> 3-Oxohexadecanoyl-[acp]. Tetradecanoyl-[acp] + Malonyl-[acyl-carrier protein] <=> 3-Oxohexadecanoyl-[acp] + CO2 + Acyl-carrier protein (R04968, EC 2.3.1.-). Catalysed by fatty acid synthase, bacteria type: K6L26_11430.
26) 3-Oxohexadecanoyl-[acp] <=> (3R)-3-Hydroxypalmitoyl-[acyl-carrier protein]. (3R)-3-Hydroxypalmitoyl-[acyl-carrier protein] + NADP+ <=> 3-Oxohexadecanoyl-[acp] + NADPH + H+ (R04543, EC 1.1.1.100, 2.3.1.-). Catalysed by 3-oxoacyl-[acyl-carrier protein] reductase: K6L26_10950, K6L26_11020, K6L26_12930, fabG, K6L26_22565, K6L26_27720, K6L26_29905; fatty acid synthase, bacteria type: K6L26_11430.
27) (3R)-3-Hydroxypalmitoyl-[acyl-carrier protein] <=> trans-Hexadec-2-enoyl-[acp]. (3R)-3-Hydroxypalmitoyl-[acyl-carrier protein] <=> trans-Hexadec-2-enoyl-[acp] + H2O (R04544, EC 2.3.1.-). Catalysed by fatty acid synthase, bacteria type: K6L26_11430.
28) trans-Hexadec-2-enoyl-[acp] <=> Hexadecanoyl-[acp]. Hexadecanoyl-[acp] + NAD+ <=> trans-Hexadec-2-enoyl-[acp] + NADH + H+ (R04969, EC 2.3.1.-). Catalysed by fatty acid synthase, bacteria type: K6L26_11430.

## beta-Oxidation (module M00087, complete in this genome)
1) Palmitoyl-CoA <=> trans-Hexadec-2-enoyl-CoA. Palmitoyl-CoA + FAD <=> trans-Hexadec-2-enoyl-CoA + FADH2 (R01279, EC 1.3.3.6, 1.3.8.7, 1.3.8.8). Catalysed by acyl-CoA oxidase: K6L26_12715; acyl-CoA dehydrogenase: K6L26_00630, K6L26_07490, K6L26_07510, K6L26_07835, K6L26_11015, K6L26_11035, K6L26_11075, K6L26_13975, K6L26_20360, K6L26_22330, K6L26_22380, K6L26_22685, K6L26_27755, K6L26_29145; long-chain-acyl-CoA dehydrogenase: K6L26_09215, K6L26_13955, K6L26_19415.
2) trans-Hexadec-2-enoyl-CoA <=> (S)-3-Hydroxyhexadecanoyl-CoA. (S)-3-Hydroxyhexadecanoyl-CoA <=> trans-Hexadec-2-enoyl-CoA + H2O (R04738, EC 4.2.1.17). Catalysed by enoyl-CoA hydratase: K6L26_08780, K6L26_11580, K6L26_17780, K6L26_21115; 3-hydroxyacyl-CoA dehydrogenase / enoyl-CoA hydratase / 3-hydroxybutyryl-CoA epimerase: K6L26_06680.
3) (S)-3-Hydroxyhexadecanoyl-CoA <=> 3-Oxopalmitoyl-CoA. (S)-3-Hydroxyhexadecanoyl-CoA + NAD+ <=> 3-Oxopalmitoyl-CoA + NADH + H+ (R04737, EC 1.1.1.35). Catalysed by 3-hydroxyacyl-CoA dehydrogenase / enoyl-CoA hydratase / 3-hydroxybutyryl-CoA epimerase: K6L26_06680.
4) 3-Oxopalmitoyl-CoA <=> Tetradecanoyl-CoA + Acetyl-CoA. Tetradecanoyl-CoA + Acetyl-CoA <=> CoA + 3-Oxopalmitoyl-CoA (R03991, EC 2.3.1.16). Catalysed by acetyl-CoA acyltransferase: K6L26_05520, K6L26_05605, K6L26_08645, K6L26_09205, K6L26_11030, K6L26_18480, K6L26_19805.
5) Tetradecanoyl-CoA <=> trans-Tetradec-2-enoyl-CoA. Tetradecanoyl-CoA + FAD <=> trans-Tetradec-2-enoyl-CoA + FADH2 (R03990, EC 1.3.3.6, 1.3.8.7, 1.3.8.8). Catalysed by acyl-CoA oxidase: K6L26_12715; acyl-CoA dehydrogenase: K6L26_00630, K6L26_07490, K6L26_07510, K6L26_07835, K6L26_11015, K6L26_11035, K6L26_11075, K6L26_13975, K6L26_20360, K6L26_22330, K6L26_22380, K6L26_22685, K6L26_27755, K6L26_29145; long-chain-acyl-CoA dehydrogenase: K6L26_09215, K6L26_13955, K6L26_19415.
6) trans-Tetradec-2-enoyl-CoA <=> (S)-3-Hydroxytetradecanoyl-CoA. (S)-3-Hydroxytetradecanoyl-CoA <=> trans-Tetradec-2-enoyl-CoA + H2O (R04740, EC 4.2.1.17). Catalysed by enoyl-CoA hydratase: K6L26_08780, K6L26_11580, K6L26_17780, K6L26_21115; 3-hydroxyacyl-CoA dehydrogenase / enoyl-CoA hydratase / 3-hydroxybutyryl-CoA epimerase: K6L26_06680.
7) (S)-3-Hydroxytetradecanoyl-CoA <=> 3-Oxotetradecanoyl-CoA. (S)-3-Hydroxytetradecanoyl-CoA + NAD+ <=> 3-Oxotetradecanoyl-CoA + NADH (R04739, EC 1.1.1.35). Catalysed by 3-hydroxyacyl-CoA dehydrogenase / enoyl-CoA hydratase / 3-hydroxybutyryl-CoA epimerase: K6L26_06680.
8) 3-Oxotetradecanoyl-CoA <=> Lauroyl-CoA + Acetyl-CoA. Lauroyl-CoA + Acetyl-CoA <=> CoA + 3-Oxotetradecanoyl-CoA (R03858, EC 2.3.1.16). Catalysed by acetyl-CoA acyltransferase: K6L26_05520, K6L26_05605, K6L26_08645, K6L26_09205, K6L26_11030, K6L26_18480, K6L26_19805.
9) Lauroyl-CoA <=> 2-trans-Dodecenoyl-CoA. Lauroyl-CoA + FAD <=> 2-trans-Dodecenoyl-CoA + FADH2 (R03857, EC 1.3.3.6, 1.3.8.7, 1.3.8.8). Catalysed by acyl-CoA oxidase: K6L26_12715; acyl-CoA dehydrogenase: K6L26_00630, K6L26_07490, K6L26_07510, K6L26_07835, K6L26_11015, K6L26_11035, K6L26_11075, K6L26_13975, K6L26_20360, K6L26_22330, K6L26_22380, K6L26_22685, K6L26_27755, K6L26_29145; long-chain-acyl-CoA dehydrogenase: K6L26_09215, K6L26_13955, K6L26_19415.
10) 2-trans-Dodecenoyl-CoA <=> (S)-3-Hydroxydodecanoyl-CoA. (S)-3-Hydroxydodecanoyl-CoA <=> 2-trans-Dodecenoyl-CoA + H2O (R04170, EC 4.2.1.17). Catalysed by enoyl-CoA hydratase: K6L26_08780, K6L26_11580, K6L26_17780, K6L26_21115; 3-hydroxyacyl-CoA dehydrogenase / enoyl-CoA hydratase / 3-hydroxybutyryl-CoA epimerase: K6L26_06680.
11) (S)-3-Hydroxydodecanoyl-CoA <=> 3-Oxododecanoyl-CoA. (S)-3-Hydroxydodecanoyl-CoA + NAD+ <=> 3-Oxododecanoyl-CoA + NADH + H+ (R04741, EC 1.1.1.35). Catalysed by 3-hydroxyacyl-CoA dehydrogenase / enoyl-CoA hydratase / 3-hydroxybutyryl-CoA epimerase: K6L26_06680.
12) 3-Oxododecanoyl-CoA <=> Decanoyl-CoA + Acetyl-CoA. Decanoyl-CoA + Acetyl-CoA <=> CoA + 3-Oxododecanoyl-CoA (R04742, EC 2.3.1.16). Catalysed by acetyl-CoA acyltransferase: K6L26_05520, K6L26_05605, K6L26_08645, K6L26_09205, K6L26_11030, K6L26_18480, K6L26_19805.
13) Decanoyl-CoA <=> trans-Dec-2-enoyl-CoA. Decanoyl-CoA + FAD <=> trans-Dec-2-enoyl-CoA + FADH2 (R04754, EC 1.3.3.6, 1.3.8.7, 1.3.8.8). Catalysed by acyl-CoA oxidase: K6L26_12715; acyl-CoA dehydrogenase: K6L26_00630, K6L26_07490, K6L26_07510, K6L26_07835, K6L26_11015, K6L26_11035, K6L26_11075, K6L26_13975, K6L26_20360, K6L26_22330, K6L26_22380, K6L26_22685, K6L26_27755, K6L26_29145; long-chain-acyl-CoA dehydrogenase: K6L26_09215, K6L26_13955, K6L26_19415.
14) trans-Dec-2-enoyl-CoA <=> (S)-Hydroxydecanoyl-CoA. (S)-Hydroxydecanoyl-CoA <=> trans-Dec-2-enoyl-CoA + H2O (R04744, EC 4.2.1.17). Catalysed by enoyl-CoA hydratase: K6L26_08780, K6L26_11580, K6L26_17780, K6L26_21115; 3-hydroxyacyl-CoA dehydrogenase / enoyl-CoA hydratase / 3-hydroxybutyryl-CoA epimerase: K6L26_06680.
15) (S)-Hydroxydecanoyl-CoA <=> 3-Oxodecanoyl-CoA. Reaction R04743. No gene is listed for this step.
16) 3-Oxodecanoyl-CoA <=> Octanoyl-CoA + Acetyl-CoA. Octanoyl-CoA + Acetyl-CoA <=> CoA + 3-Oxodecanoyl-CoA (R03778, EC 2.3.1.16). Catalysed by acetyl-CoA acyltransferase: K6L26_05520, K6L26_05605, K6L26_08645, K6L26_09205, K6L26_11030, K6L26_18480, K6L26_19805.
17) Octanoyl-CoA <=> trans-Oct-2-enoyl-CoA. Octanoyl-CoA + FAD <=> trans-Oct-2-enoyl-CoA + FADH2 (R03777, EC 1.3.3.6, 1.3.8.7, 1.3.8.8). Catalysed by acyl-CoA oxidase: K6L26_12715; acyl-CoA dehydrogenase: K6L26_00630, K6L26_07490, K6L26_07510, K6L26_07835, K6L26_11015, K6L26_11035, K6L26_11075, K6L26_13975, K6L26_20360, K6L26_22330, K6L26_22380, K6L26_22685, K6L26_27755, K6L26_29145; long-chain-acyl-CoA dehydrogenase: K6L26_09215, K6L26_13955, K6L26_19415.
18) trans-Oct-2-enoyl-CoA <=> (S)-3-Hydroxyoctanoyl-CoA. (S)-3-Hydroxyoctanoyl-CoA <=> trans-Oct-2-enoyl-CoA + H2O (R04746, EC 4.2.1.17). Catalysed by enoyl-CoA hydratase: K6L26_08780, K6L26_11580, K6L26_17780, K6L26_21115; 3-hydroxyacyl-CoA dehydrogenase / enoyl-CoA hydratase / 3-hydroxybutyryl-CoA epimerase: K6L26_06680.
19) (S)-3-Hydroxyoctanoyl-CoA <=> 3-Oxooctanoyl-CoA. (S)-3-Hydroxyoctanoyl-CoA + NAD+ <=> 3-Oxooctanoyl-CoA + NADH + H+ (R04745, EC 1.1.1.35). Catalysed by 3-hydroxyacyl-CoA dehydrogenase / enoyl-CoA hydratase / 3-hydroxybutyryl-CoA epimerase: K6L26_06680.
20) 3-Oxooctanoyl-CoA <=> Hexanoyl-CoA + Acetyl-CoA. Hexanoyl-CoA + Acetyl-CoA <=> CoA + 3-Oxooctanoyl-CoA (R04747, EC 2.3.1.16). Catalysed by acetyl-CoA acyltransferase: K6L26_05520, K6L26_05605, K6L26_08645, K6L26_09205, K6L26_11030, K6L26_18480, K6L26_19805.
21) Hexanoyl-CoA <=> trans-Hex-2-enoyl-CoA. Hexanoyl-CoA + FAD <=> trans-Hex-2-enoyl-CoA + FADH2 (R04751, EC 1.3.3.6, 1.3.8.7, 1.3.8.8). Catalysed by acyl-CoA oxidase: K6L26_12715; acyl-CoA dehydrogenase: K6L26_00630, K6L26_07490, K6L26_07510, K6L26_07835, K6L26_11015, K6L26_11035, K6L26_11075, K6L26_13975, K6L26_20360, K6L26_22330, K6L26_22380, K6L26_22685, K6L26_27755, K6L26_29145; long-chain-acyl-CoA dehydrogenase: K6L26_09215, K6L26_13955, K6L26_19415.
22) trans-Hex-2-enoyl-CoA <=> (S)-Hydroxyhexanoyl-CoA. (S)-Hydroxyhexanoyl-CoA <=> trans-Hex-2-enoyl-CoA + H2O (R04749, EC 4.2.1.17). Catalysed by enoyl-CoA hydratase: K6L26_08780, K6L26_11580, K6L26_17780, K6L26_21115; 3-hydroxyacyl-CoA dehydrogenase / enoyl-CoA hydratase / 3-hydroxybutyryl-CoA epimerase: K6L26_06680.
23) (S)-Hydroxyhexanoyl-CoA <=> 3-Oxohexanoyl-CoA. (S)-Hydroxyhexanoyl-CoA + NAD+ <=> 3-Oxohexanoyl-CoA + NADH + H+ (R04748, EC 1.1.1.35). Catalysed by 3-hydroxyacyl-CoA dehydrogenase / enoyl-CoA hydratase / 3-hydroxybutyryl-CoA epimerase: K6L26_06680.
24) 3-Oxohexanoyl-CoA <=> Butanoyl-CoA + Acetyl-CoA. Acetyl-CoA + Butanoyl-CoA <=> CoA + 3-Oxohexanoyl-CoA (R01177, EC 2.3.1.16, 2.3.1.9). Catalysed by acetyl-CoA C-acetyltransferase: K6L26_05520, K6L26_05605, K6L26_05805, K6L26_06675, K6L26_07695, K6L26_08800, K6L26_10525, K6L26_10835, K6L26_13765, K6L26_15500, K6L26_21675, K6L26_21750, K6L26_22915, K6L26_29900; acetyl-CoA acyltransferase: K6L26_05520, K6L26_05605, K6L26_08645, K6L26_09205, K6L26_11030, K6L26_18480, K6L26_19805.
25) Butanoyl-CoA <=> Crotonoyl-CoA. Butanoyl-CoA + FAD <=> FADH2 + Crotonoyl-CoA (R01175, EC 1.3.3.6, 1.3.8.7). Catalysed by acyl-CoA oxidase: K6L26_12715; acyl-CoA dehydrogenase: K6L26_00630, K6L26_07490, K6L26_07510, K6L26_07835, K6L26_11015, K6L26_11035, K6L26_11075, K6L26_13975, K6L26_20360, K6L26_22330, K6L26_22380, K6L26_22685, K6L26_27755, K6L26_29145.
26) Crotonoyl-CoA <=> (S)-3-Hydroxybutanoyl-CoA. (S)-3-Hydroxybutanoyl-CoA <=> Crotonoyl-CoA + H2O (R03026, EC 4.2.1.17). Catalysed by enoyl-CoA hydratase: K6L26_08780, K6L26_11580, K6L26_17780, K6L26_21115; 3-hydroxyacyl-CoA dehydrogenase / enoyl-CoA hydratase / 3-hydroxybutyryl-CoA epimerase: K6L26_06680.
27) (S)-3-Hydroxybutanoyl-CoA <=> Acetoacetyl-CoA. (S)-3-Hydroxybutanoyl-CoA + NAD+ <=> Acetoacetyl-CoA + NADH + H+ (R01975, EC 1.1.1.35). Catalysed by 3-hydroxyacyl-CoA dehydrogenase / enoyl-CoA hydratase / 3-hydroxybutyryl-CoA epimerase: K6L26_06680.
28) Acetoacetyl-CoA <=> Acetyl-CoA. 2 Acetyl-CoA <=> CoA + Acetoacetyl-CoA (R00238, EC 2.3.1.16, 2.3.1.9). Catalysed by acetyl-CoA C-acetyltransferase: K6L26_05520, K6L26_05605, K6L26_05805, K6L26_06675, K6L26_07695, K6L26_08800, K6L26_10525, K6L26_10835, K6L26_13765, K6L26_15500, K6L26_21675, K6L26_21750, K6L26_22915, K6L26_29900; acetyl-CoA acyltransferase: K6L26_05520, K6L26_05605, K6L26_08645, K6L26_09205, K6L26_11030, K6L26_18480, K6L26_19805.

## Citrate cycle (TCA cycle, Krebs cycle) (module M00009, complete in this genome)
1) Acetyl-CoA + Oxaloacetate <=> Citrate. Citrate + CoA <=> Acetyl-CoA + H2O + Oxaloacetate (R00351, EC 2.3.3.1, 2.3.3.5). Catalysed by citrate synthase: K6L26_06900, K6L26_06920; 2-methylcitrate synthase: K6L26_11720.
2) Citrate <=> Isocitrate. Citrate <=> cis-Aconitate + H2O (R01325, EC 4.2.1.3). Catalysed by aconitate hydratase A / 2-methylisocitrate dehydratase: K6L26_17760. Then: Isocitrate <=> cis-Aconitate + H2O (R01900, EC 4.2.1.3). Catalysed by aconitate hydratase A / 2-methylisocitrate dehydratase: K6L26_17760. Alternatively: Citrate <=> Isocitrate (R01324, EC 4.2.1.3). Catalysed by aconitate hydratase A / 2-methylisocitrate dehydratase: K6L26_17760.
3) Isocitrate <=> 2-Oxoglutarate. Isocitrate + NADP+ <=> Oxalosuccinate + NADPH + H+ (R01899, EC 1.1.1.42). Catalysed by isocitrate dehydrogenase: K6L26_24250. Then: Oxalosuccinate <=> 2-Oxoglutarate + CO2 (R00268, EC 1.1.1.42). Catalysed by isocitrate dehydrogenase: K6L26_24250. Alternatively: Isocitrate + NADP+ <=> 2-Oxoglutarate + CO2 + NADPH + H+ (R00267, EC 1.1.1.42). Catalysed by isocitrate dehydrogenase: K6L26_24250.
4) 2-Oxoglutarate + Enzyme N6-(lipoyl)lysine => [Dihydrolipoyllysine-residue succinyltransferase] S-succinyldihydrolipoyllysine. 2-Oxoglutarate + Thiamin diphosphate <=> 3-Carboxy-1-hydroxypropyl-ThPP + CO2 (R00621, EC 1.2.4.2). Catalysed by multifunctional 2-oxoglutarate metabolism enzyme: K6L26_09840. Then: 3-Carboxy-1-hydroxypropyl-ThPP + Enzyme N6-(lipoyl)lysine <=> [Dihydrolipoyllysine-residue succinyltransferase] S-succinyldihydrolipoyllysine + Thiamin diphosphate (R03316, EC 1.2.4.2). Catalysed by multifunctional 2-oxoglutarate metabolism enzyme: K6L26_09840. Alternatively: 2-Oxoglutarate + Enzyme N6-(lipoyl)lysine <=> [Dihydrolipoyllysine-residue succinyltransferase] S-succinyldihydrolipoyllysine + CO2 (R01700, EC 1.2.4.2). Catalysed by multifunctional 2-oxoglutarate metabolism enzyme: K6L26_09840.
5) [Dihydrolipoyllysine-residue succinyltransferase] S-succinyldihydrolipoyllysine => Succinyl-CoA + Enzyme N6-(dihydrolipoyl)lysine. Succinyl-CoA + Enzyme N6-(dihydrolipoyl)lysine <=> CoA + [Dihydrolipoyllysine-residue succinyltransferase] S-succinyldihydrolipoyllysine (R02570, EC 2.3.1.61). Catalysed by multifunctional 2-oxoglutarate metabolism enzyme: K6L26_09840.
6) Enzyme N6-(dihydrolipoyl)lysine <=> Enzyme N6-(lipoyl)lysine. Enzyme N6-(dihydrolipoyl)lysine + NAD+ <=> Enzyme N6-(lipoyl)lysine + NADH + H+ (R07618, EC 1.8.1.4). Catalysed by dihydrolipoyl dehydrogenase: lpdA (K6L26_27075).
* Alternative to steps 4-5: 2-Oxoglutarate <=> Succinyl-CoA. 2 Reduced ferredoxin + Succinyl-CoA + CO2 + 2 H+ <=> 2 Oxidized ferredoxin + 2-Oxoglutarate + CoA (R01197, EC 1.2.7.11, 1.2.7.3). Catalysed by 2-oxoglutarate/2-oxoacid ferredoxin oxidoreductase subunit alpha: K6L26_12030; 2-oxoglutarate/2-oxoacid ferredoxin oxidoreductase subunit beta: K6L26_12035.
7) Succinyl-CoA <=> Succinate. ATP + Succinate + CoA <=> ADP + Orthophosphate + Succinyl-CoA (R00405, EC 6.2.1.5). Catalysed by succinyl-CoA synthetase alpha subunit: sucD (K6L26_07665); succinyl-CoA synthetase beta subunit: sucC (K6L26_07660).
8) Succinate <=> Fumarate. Quinone + Succinate <=> Hydroquinone + Fumarate (R02164, EC 1.3.5.1). Catalysed by succinate dehydrogenase flavoprotein subunit: sdhA (K6L26_24120), K6L26_29755; succinate dehydrogenase iron-sulfur subunit: K6L26_24125, K6L26_29760; succinate dehydrogenase cytochrome b subunit: sdhC (K6L26_24110); succinate dehydrogenase membrane anchor subunit: K6L26_24115.
9) Fumarate <=> (S)-Malate. (S)-Malate <=> Fumarate + H2O (R01082, EC 4.2.1.2). Catalysed by fumarate hydratase, class I: K6L26_18600; fumarate hydratase, class II: K6L26_08980.
10) (S)-Malate <=> Oxaloacetate. (S)-Malate + NAD+ <=> Oxaloacetate + NADH + H+ (R00342, EC 1.1.1.37). Catalysed by malate dehydrogenase: K6L26_23415. Alternatively: (S)-Malate + Quinone <=> Oxaloacetate + Hydroquinone (R00361, EC 1.1.5.4). Catalysed by malate dehydrogenase (quinone): mqo (K6L26_19950).

## De novo purine biosynthesis, PRPP + glutamine => IMP (module M00048, complete in this genome)
1) 5-Phospho-alpha-D-ribose 1-diphosphate + L-Glutamine <=> 5-Phosphoribosylamine. 5-Phosphoribosylamine + Diphosphate + L-Glutamate <=> L-Glutamine + 5-Phospho-alpha-D-ribose 1-diphosphate + H2O (R01072, EC 2.4.2.14). Catalysed by amidophosphoribosyltransferase: purF (K6L26_06345).
2) 5-Phosphoribosylamine <=> 5'-Phosphoribosylglycinamide. ATP + 5-Phosphoribosylamine + Glycine <=> ADP + Orthophosphate + 5'-Phosphoribosylglycinamide (R04144, EC 6.3.4.13). Catalysed by phosphoribosylamine---glycine ligase: purD (K6L26_06170).
3) 5'-Phosphoribosylglycinamide <=> 5'-Phosphoribosyl-N-formylglycinamide. 10-Formyltetrahydrofolate + 5'-Phosphoribosylglycinamide <=> Tetrahydrofolate + 5'-Phosphoribosyl-N-formylglycinamide (R04325, EC 2.1.2.2). Catalysed by phosphoribosylglycinamide formyltransferase 1: purN (K6L26_07720). Alternatively: Formate + ATP + 5'-Phosphoribosylglycinamide <=> ADP + Orthophosphate + 5'-Phosphoribosyl-N-formylglycinamide (R06974, EC 6.3.1.21). Catalysed by phosphoribosylglycinamide formyltransferase 2: purT (K6L26_28060).
4) 5'-Phosphoribosyl-N-formylglycinamide <=> 2-(Formamido)-N1-(5'-phosphoribosyl)acetamidine. ATP + 5'-Phosphoribosyl-N-formylglycinamide + L-Glutamine + H2O <=> ADP + Orthophosphate + 2-(Formamido)-N1-(5'-phosphoribosyl)acetamidine + L-Glutamate (R04463, EC 6.3.5.3). Catalysed by phosphoribosylformylglycinamidine synthase subunit PurS: purS (K6L26_06265); phosphoribosylformylglycinamidine synthase subunit PurQ / glutaminase: purQ (K6L26_06270); phosphoribosylformylglycinamidine synthase subunit PurL: purL (K6L26_06310).
5) 2-(Formamido)-N1-(5'-phosphoribosyl)acetamidine <=> Aminoimidazole ribotide. ATP + 2-(Formamido)-N1-(5'-phosphoribosyl)acetamidine <=> ADP + Orthophosphate + Aminoimidazole ribotide (R04208, EC 6.3.3.1). Catalysed by phosphoribosylformylglycinamidine cyclo-ligase: purM (K6L26_06350).
6) Aminoimidazole ribotide <=> 5-Carboxyamino-1-(5-phospho-D-ribosyl)imidazole. ATP + Aminoimidazole ribotide + HCO3- <=> ADP + Orthophosphate + 5-Carboxyamino-1-(5-phospho-D-ribosyl)imidazole (R07404, EC 6.3.4.18). Catalysed by 5-(carboxyamino)imidazole ribonucleotide synthase: K6L26_23255.
7) 5-Carboxyamino-1-(5-phospho-D-ribosyl)imidazole <=> 1-(5-Phospho-D-ribosyl)-5-amino-4-imidazolecarboxylate (R07405, EC 5.4.99.18). Catalysed by 5-(carboxyamino)imidazole ribonucleotide mutase: purE (K6L26_23250).
8) 1-(5-Phospho-D-ribosyl)-5-amino-4-imidazolecarboxylate <=> 1-(5'-Phosphoribosyl)-5-amino-4-(N-succinocarboxamide)-imidazole. ATP + 1-(5-Phospho-D-ribosyl)-5-amino-4-imidazolecarboxylate + L-Aspartate <=> ADP + Orthophosphate + 1-(5'-Phosphoribosyl)-5-amino-4-(N-succinocarboxamide)-imidazole (R04591, EC 6.3.2.6). Catalysed by phosphoribosylaminoimidazole-succinocarboxamide synthase: K6L26_06220.
9) 1-(5'-Phosphoribosyl)-5-amino-4-(N-succinocarboxamide)-imidazole <=> 1-(5'-Phosphoribosyl)-5-amino-4-imidazolecarboxamide. 1-(5'-Phosphoribosyl)-5-amino-4-(N-succinocarboxamide)-imidazole <=> Fumarate + 1-(5'-Phosphoribosyl)-5-amino-4-imidazolecarboxamide (R04559, EC 4.3.2.2). Catalysed by adenylosuccinate lyase: purB (K6L26_06195).
10) 1-(5'-Phosphoribosyl)-5-amino-4-imidazolecarboxamide <=> 1-(5'-Phosphoribosyl)-5-formamido-4-imidazolecarboxamide. 10-Formyltetrahydrofolate + 1-(5'-Phosphoribosyl)-5-amino-4-imidazolecarboxamide <=> Tetrahydrofolate + 1-(5'-Phosphoribosyl)-5-formamido-4-imidazolecarboxamide (R04560, EC 2.1.2.3). Catalysed by phosphoribosylaminoimidazolecarboxamide formyltransferase / IMP cyclohydrolase: purH (K6L26_07725).
11) 1-(5'-Phosphoribosyl)-5-formamido-4-imidazolecarboxamide <=> IMP. IMP + H2O <=> 1-(5'-Phosphoribosyl)-5-formamido-4-imidazolecarboxamide (R01127, EC 3.5.4.10). Catalysed by phosphoribosylaminoimidazolecarboxamide formyltransferase / IMP cyclohydrolase: purH.

## Pentose phosphate pathway (Pentose phosphate cycle) (module M00004, complete in this genome)
1) beta-D-Glucose 6-phosphate <=> D-Glucono-1,5-lactone 6-phosphate. beta-D-Glucose 6-phosphate + NADP+ <=> D-Glucono-1,5-lactone 6-phosphate + NADPH + H+ (R02736, EC 1.1.1.363, 1.1.1.49). Catalysed by glucose-6-phosphate 1-dehydrogenase: zwf (K6L26_17935). Alternatively: beta-D-Glucose 6-phosphate + NAD+ <=> D-Glucono-1,5-lactone 6-phosphate + NADH + H+ (R10907, EC 1.1.1.363). Catalysed by glucose-6-phosphate 1-dehydrogenase: zwf.
2) D-Glucono-1,5-lactone 6-phosphate <=> 6-Phospho-D-gluconate. D-Glucono-1,5-lactone 6-phosphate + H2O <=> 6-Phospho-D-gluconate (R02035, EC 3.1.1.31). Catalysed by 6-phosphogluconolactonase: pgl (K6L26_17945).
3) 6-Phospho-D-gluconate <=> D-Ribulose 5-phosphate. 6-Phospho-D-gluconate + NADP+ <=> D-Ribulose 5-phosphate + CO2 + NADPH + H+ (R01528, EC 1.1.1.44). Catalysed by 6-phosphogluconate dehydrogenase: gnd (K6L26_01250), gndA (K6L26_15380). Alternatively: 6-Phospho-D-gluconate + NAD+ <=> D-Ribulose 5-phosphate + CO2 + NADH + H+ (R10221, EC 1.1.1.343). Catalysed by 6-phosphogluconate dehydrogenase: gnd, gndA.
4) D-Ribulose 5-phosphate <=> D-Xylulose 5-phosphate (R01529, EC 5.1.3.1). Catalysed by ribulose-phosphate 3-epimerase: rpe (K6L26_18125).
5) From the product of step 3: D-Ribulose 5-phosphate <=> D-Ribose 5-phosphate. D-Ribose 5-phosphate <=> D-Ribulose 5-phosphate (R01056, EC 5.3.1.6). Catalysed by ribose 5-phosphate isomerase B: K6L26_11925, K6L26_27870.
6) D-Ribose 5-phosphate + D-Xylulose 5-phosphate <=> Sedoheptulose 7-phosphate + D-Glyceraldehyde 3-phosphate. Sedoheptulose 7-phosphate + D-Glyceraldehyde 3-phosphate <=> D-Ribose 5-phosphate + D-Xylulose 5-phosphate (R01641, EC 2.2.1.1). Catalysed by transketolase: K6L26_10750, K6L26_10755, tkt (K6L26_17925).
7) Sedoheptulose 7-phosphate + D-Glyceraldehyde 3-phosphate <=> D-Erythrose 4-phosphate + D-Fructose 6-phosphate (R08575, EC 2.2.1.2). Catalysed by transaldolase: tal (K6L26_17930).
8) D-Erythrose 4-phosphate + D-Xylulose 5-phosphate <=> D-Fructose 6-phosphate + D-Glyceraldehyde 3-phosphate. D-Fructose 6-phosphate + D-Glyceraldehyde 3-phosphate <=> D-Erythrose 4-phosphate + D-Xylulose 5-phosphate (R01067, EC 2.2.1.1). Catalysed by transketolase: K6L26_10750, K6L26_10755, tkt.
9) D-Fructose 6-phosphate <=> alpha-D-Glucose 6-phosphate. alpha-D-Glucose 6-phosphate <=> D-Fructose 6-phosphate (R13199, EC 5.3.1.9). Catalysed by glucose-6-phosphate isomerase: pgi (K6L26_07575).
10) alpha-D-Glucose 6-phosphate <=> beta-D-Glucose 6-phosphate (R02739, EC 5.3.1.9). Catalysed by glucose-6-phosphate isomerase: pgi.

## Valine/isoleucine biosynthesis, pyruvate => valine / 2-oxobutanoate => isoleucine (module M00019, complete in this genome)
1) Pyruvate <=> (S)-2-Acetolactate. (S)-2-Acetolactate + CO2 <=> 2 Pyruvate (R00226, EC 2.2.1.6). Catalysed by acetolactate synthase I/II/III large subunit: K6L26_13005, K6L26_20935, K6L26_25210; acetolactate synthase I/III small subunit: ilvN (K6L26_20930).
2) (S)-2-Acetolactate <=> 3-Hydroxy-3-methyl-2-oxobutanoic acid (R05071, EC 1.1.1.86). Catalysed by ketol-acid reductoisomerase: ilvC (K6L26_20925).
3) 3-Hydroxy-3-methyl-2-oxobutanoic acid => (R)-2,3-Dihydroxy-3-methylbutanoate. (R)-2,3-Dihydroxy-3-methylbutanoate + NADP+ <=> 3-Hydroxy-3-methyl-2-oxobutanoic acid + NADPH + H+ (R04440, EC 1.1.1.86). Catalysed by ketol-acid reductoisomerase: ilvC.
* Alternative to steps 2-3: (S)-2-Acetolactate => (R)-2,3-Dihydroxy-3-methylbutanoate. (R)-2,3-Dihydroxy-3-methylbutanoate + NADP+ <=> (S)-2-Acetolactate + NADPH + H+ (R04439, EC 1.1.1.86). Catalysed by ketol-acid reductoisomerase: ilvC.
4) (R)-2,3-Dihydroxy-3-methylbutanoate <=> 3-Methyl-2-oxobutanoic acid. (R)-2,3-Dihydroxy-3-methylbutanoate <=> 3-Methyl-2-oxobutanoic acid + H2O (R04441, EC 4.2.1.9). Catalysed by dihydroxy-acid dehydratase: ilvD (K6L26_00235).
5) 3-Methyl-2-oxobutanoic acid <=> L-Valine. L-Valine + 2-Oxoglutarate <=> 3-Methyl-2-oxobutanoic acid + L-Glutamate (R01214, EC 2.6.1.42). Catalysed by branched-chain amino acid aminotransferase: K6L26_13390.
